One subsystem of 4_gapfilling_aucome (AuReMe/MeneVal), a genome-scale metabolic model of an organism or community that the file does not name: 3 reactions and 7 genes.

- ATP + acetate ⇌ ADP + acetyl phosphate in the cytosol. Acetate kinase, encoded by (c4530) or (c2838).
- phosphate + acetyl-CoA ⇌ coenzyme A + acetyl phosphate in the cytosol. Phosphate acetyltransferase, encoded by (c2983) or (c2840) or (c2988).
- pyruvate + coenzyme A + NAD+ → CO2 + acetyl-CoA + NADH in the cytosol. Pyruvate dehydrogenase (cytochrome), encoded by (c1004) or (c0142).

Subsystem: pyruvate fermentation to acetate II